dTDP-rhamnose synthesis in Streptococcus pyogenes MGAS10270
Subsystem of Streptococcus pyogenes MGAS10270 SEED model (ModelSEED/ProjectNotebooks), a genome-scale metabolic model of Streptococcus pyogenes MGAS10270. It holds 4 reactions and 4 genes.

- Glucose-1-phosphate + TTP ⇌ PPi + dTDPglucose in the cytosol. dTTP:alpha-D-glucose-1-phosphate thymidylyltransferase (EC 2.7.7.24), encoded by peg.793.
- dTDPglucose → H2O + dTDP-4-oxo-6-deoxy-D-glucose in the cytosol. dTDPglucose 4,6-hydro-lyase (EC 4.2.1.46), encoded by peg.795.
- dTDP-4-oxo-6-deoxy-D-glucose ⇌ dTDP-4-oxo-L-rhamnose in the cytosol. dTDP-4-dehydro-6-deoxy-D-glucose 3,5-epimerase (EC 5.1.3.13), encoded by peg.794.
- NADP + dTDP-rhamnose ⇌ NADPH + H+ + dTDP-4-oxo-L-rhamnose in the cytosol. dTDP-6-deoxy-L-mannose:NADP+ 4-oxidoreductase (EC 1.1.1.133), encoded by peg.657.

Genes: peg.793, peg.794, peg.795, peg.657